Alginate biosynthesis in Pseudomonas aeruginosa UCBPP-PA14
Subsystem of Pseudomonas aeruginosa PA14 (Biobuilder-ai/coculture_Bmeg_Paer), a genome-scale metabolic model of Pseudomonas aeruginosa UCBPP-PA14. It holds 3 reactions and 6 genes.
The model file names no subsystems; reactions are grouped by the subsystem or pathway that their identifiers have in BiGG, VMH, KEGG or MetaCyc, so a group may be only a fragment of its pathway.

reaction | equation | compartment | EC | gene rule | PMID
GDPMANNDH: GDP mannose 6 dehydrogenase | GDP-D-mannose + H2O + 2 NAD+ -> GDP D mannuronate + 3 H+ + 2 NADH | cytosol | 1.1.1.132 | PA14_18580 | -
PALGSKT: Prealginate biosynthesis from KT2440 | 5 GDP D mannuronate [cytosol] + H2O [cytosol] -> Prealginate KT2440 beta 1 4 linked copolymers of beta D mannuronic acid 5 units [periplasm] + 5 GDP [cytosol] + 5 H+ [periplasm] | several | - | PA14_18550 and PA14_18565 and PA14_18520 and PA14_18480 | -
RMD: GDP 4 dehydro 6 deoxy D mannose reductase | GDP-4-dehydro-6-deoxy-D-mannose + H+ + NADPH -> GDP-D-rhamnose + NADP+ | cytosol | 1.1.1.281 | PA14_72000 | -